blankName (saracardoso/Metabolic_Models): Transport reactions (part 6 of 21)
Organism: Homo sapiens
4034 reactions and 586 genes.

845. MAR05526
   leucine [cytosol] + tryptophan [extracellular] <=> leucine [extracellular] + tryptophan [cytosol]
   Genes: SLC7A5
   Evidence: PMID 14770309, 14770310

846. MAR05535
   leucine [cytosol] + phenylalanine [extracellular] <=> leucine [extracellular] + phenylalanine [cytosol]
   Genes: SLC7A5 or ABCA1
   Evidence: PMID 14770309, 14770310

847. MAR05543
   leucine [cytosol] + tyrosine [extracellular] <=> leucine [extracellular] + tyrosine [cytosol]
   Genes: SLC7A5
   Evidence: PMID 14770309, 14770310

848. MAR05557
   leucine [cytosol] + proline [extracellular] <=> leucine [extracellular] + proline [cytosol]
   Genes: SLC7A5
   Evidence: PMID 14770309, 14770310

849. MAR05559
   leucine [cytosol] + valine [extracellular] <=> leucine [extracellular] + valine [cytosol]
   Genes: SLC7A5
   Evidence: PMID 14770309, 14770310

850. MAR05560
   leucine [cytosol] + threonine [extracellular] <=> leucine [extracellular] + threonine [cytosol]
   Genes: SLC7A5
   Evidence: PMID 14770309, 14770310

851. MAR05561
   homoserine [cytosol] + leucine [extracellular] <=> homoserine [extracellular] + leucine [cytosol]
   Genes: SLC7A5
   Evidence: PMID 14770309, 14770310

852. MAR05441
   homoserine [cytosol] <=> homoserine [extracellular]
   Genes: SLC43A1
   Evidence: PMID 12930836, 16288981, 911815, 10049700, 10574970, 11389679, 11557028, 11564694, 12824232, 14574404

853. MAR05510
   homoserine [cytosol] + serine [extracellular] <=> homoserine [extracellular] + serine [cytosol]
   Genes: SLC7A5
   Evidence: PMID 14770309, 14770310

854. MAR05521
   homoserine [cytosol] + methionine [extracellular] <=> homoserine [extracellular] + methionine [cytosol]
   Genes: SLC7A5
   Evidence: PMID 14770309, 14770310

855. MAR05531
   homoserine [cytosol] + tryptophan [extracellular] <=> homoserine [extracellular] + tryptophan [cytosol]
   Genes: SLC7A5 or ABCA1
   Evidence: PMID 14770309, 14770310

856. MAR05540
   homoserine [cytosol] + phenylalanine [extracellular] <=> homoserine [extracellular] + phenylalanine [cytosol]
   Genes: SLC7A5 or ABCA1
   Evidence: PMID 14770309, 14770310

857. MAR05548
   homoserine [cytosol] + tyrosine [extracellular] <=> homoserine [extracellular] + tyrosine [cytosol]
   Genes: SLC7A5
   Evidence: PMID 14770309, 14770310

858. MAR05566
   homoserine [cytosol] + proline [extracellular] <=> homoserine [extracellular] + proline [cytosol]
   Genes: SLC7A5
   Evidence: PMID 14770309, 14770310

859. MAR05573
   homoserine [cytosol] + valine [extracellular] <=> homoserine [extracellular] + valine [cytosol]
   Genes: SLC7A5
   Evidence: PMID 14770309, 14770310

860. MAR05575
   homoserine [cytosol] + threonine [extracellular] <=> homoserine [extracellular] + threonine [cytosol]
   Genes: SLC7A5
   Evidence: PMID 14770309, 14770310

861. MAR05577
   homoserine [cytosol] + isoleucine [extracellular] <=> homoserine [extracellular] + isoleucine [cytosol]
   Genes: SLC7A5
   Evidence: PMID 14770309, 14770310

862. MAR05800
   homoserine [extracellular] + Na+ [extracellular] + serine [cytosol] => homoserine [cytosol] + Na+ [cytosol] + serine [extracellular]
   Genes: SLC7A6
   Evidence: PMID 14770309, 14770310

863. MAR05645
   homoserine [cytosol] + Na+ [extracellular] + serine [extracellular] => homoserine [extracellular] + Na+ [cytosol] + serine [cytosol]
   Genes: SLC7A6 or SLC7A5
   Evidence: PMID 14770309, 14770310

864. MAR05801
   homoserine [extracellular] + methionine [cytosol] + Na+ [extracellular] => homoserine [cytosol] + methionine [extracellular] + Na+ [cytosol]
   Genes: SLC7A6
   Evidence: PMID 14770309, 14770310

865. MAR05660
   homoserine [cytosol] + methionine [extracellular] + Na+ [extracellular] => homoserine [extracellular] + methionine [cytosol] + Na+ [cytosol]
   Genes: SLC7A6 or SLC7A5
   Evidence: PMID 14770309, 14770310

866. MAR05802
   homoserine [extracellular] + Na+ [extracellular] + tryptophan [cytosol] => homoserine [cytosol] + Na+ [cytosol] + tryptophan [extracellular]
   Genes: SLC7A6
   Evidence: PMID 14770309, 14770310

867. MAR05675
   homoserine [cytosol] + Na+ [extracellular] + tryptophan [extracellular] => homoserine [extracellular] + Na+ [cytosol] + tryptophan [cytosol]
   Genes: SLC7A6 or SLC7A5
   Evidence: PMID 14770309, 14770310

868. MAR05803
   homoserine [extracellular] + Na+ [extracellular] + phenylalanine [cytosol] => homoserine [cytosol] + Na+ [cytosol] + phenylalanine [extracellular]
   Genes: SLC7A6
   Evidence: PMID 14770309, 14770310

869. MAR05690
   homoserine [cytosol] + Na+ [extracellular] + phenylalanine [extracellular] => homoserine [extracellular] + Na+ [cytosol] + phenylalanine [cytosol]
   Genes: SLC7A6
   Evidence: PMID 14770309, 14770310

870. MAR05804
   homoserine [extracellular] + Na+ [extracellular] + tyrosine [cytosol] => homoserine [cytosol] + Na+ [cytosol] + tyrosine [extracellular]
   Genes: SLC7A6
   Evidence: PMID 14770309, 14770310

871. MAR05705
   homoserine [cytosol] + Na+ [extracellular] + tyrosine [extracellular] => homoserine [extracellular] + Na+ [cytosol] + tyrosine [cytosol]
   Genes: SLC7A6
   Evidence: PMID 14770309, 14770310

872. MAR05806
   homoserine [extracellular] + leucine [cytosol] + Na+ [extracellular] => homoserine [cytosol] + leucine [extracellular] + Na+ [cytosol]
   Genes: SLC7A6
   Evidence: PMID 14770309, 14770310

873. MAR05735
   homoserine [cytosol] + leucine [extracellular] + Na+ [extracellular] => homoserine [extracellular] + leucine [cytosol] + Na+ [cytosol]
   Genes: SLC7A6
   Evidence: PMID 14770309, 14770310

874. MAR05807
   homoserine [extracellular] + Na+ [extracellular] + proline [cytosol] => homoserine [cytosol] + Na+ [cytosol] + proline [extracellular]
   Genes: SLC7A6
   Evidence: PMID 14770309, 14770310

875. MAR05750
   homoserine [cytosol] + Na+ [extracellular] + proline [extracellular] => homoserine [extracellular] + Na+ [cytosol] + proline [cytosol]
   Genes: SLC7A6
   Evidence: PMID 14770309, 14770310

876. MAR05809
   homoserine [extracellular] + Na+ [extracellular] + valine [cytosol] => homoserine [cytosol] + Na+ [cytosol] + valine [extracellular]
   Genes: SLC7A6
   Evidence: PMID 14770309, 14770310

877. MAR05780
   homoserine [cytosol] + Na+ [extracellular] + valine [extracellular] => homoserine [extracellular] + Na+ [cytosol] + valine [cytosol]
   Genes: SLC7A6
   Evidence: PMID 14770309, 14770310

878. MAR05810
   homoserine [extracellular] + Na+ [extracellular] + threonine [cytosol] => homoserine [cytosol] + Na+ [cytosol] + threonine [extracellular]
   Genes: SLC7A6
   Evidence: PMID 14770309, 14770310

879. MAR05795
   homoserine [cytosol] + Na+ [extracellular] + threonine [extracellular] => homoserine [extracellular] + Na+ [cytosol] + threonine [cytosol]
   Genes: SLC7A6
   Evidence: PMID 14770309, 14770310

880. MAR05811
   homoserine [extracellular] + isoleucine [cytosol] + Na+ [extracellular] => homoserine [cytosol] + isoleucine [extracellular] + Na+ [cytosol]
   Genes: SLC7A6
   Evidence: PMID 14770309, 14770310

881. MAR05826
   homoserine [cytosol] + isoleucine [extracellular] + Na+ [extracellular] => homoserine [extracellular] + isoleucine [cytosol] + Na+ [cytosol]
   Genes: SLC7A6
   Evidence: PMID 14770309, 14770310

882. MAR05897
   homoserine [extracellular] + lysine [cytosol] + Na+ [extracellular] => homoserine [cytosol] + lysine [extracellular] + Na+ [cytosol]
   Genes: SLC7A6
   Evidence: PMID 14770309, 14770310

883. MAR05921
   homoserine [cytosol] + lysine [extracellular] => homoserine [extracellular] + lysine [cytosol]
   Genes: SLC7A9 and SLC7A6 and SLC3A1
   Evidence: PMID 14770309, 14770310 Closed in the default model.

884. MAR05899
   homoserine [extracellular] + Na+ [extracellular] + ornithine [cytosol] => homoserine [cytosol] + Na+ [cytosol] + ornithine [extracellular]
   Genes: SLC7A6
   Evidence: PMID 14770309, 14770310

885. MAR05953
   homoserine [cytosol] + ornithine [extracellular] => homoserine [extracellular] + ornithine [cytosol]
   Genes: SLC7A9 and SLC7A6 and SLC3A1
   Evidence: PMID 14770309, 14770310 Closed in the default model.

886. MAR05900
   histidine [cytosol] + homoserine [extracellular] + Na+ [extracellular] => histidine [extracellular] + homoserine [cytosol] + Na+ [cytosol]
   Genes: SLC7A6
   Evidence: PMID 14770309, 14770310

887. MAR05958
   histidine [extracellular] + serine [cytosol] => histidine [cytosol] + serine [extracellular]
   Genes: SLC7A9 and SLC7A6 and SLC3A1
   Evidence: PMID 14770309, 14770310 Closed in the default model.

888. MAR05845
   histidine [cytosol] + Na+ [extracellular] + serine [extracellular] => histidine [extracellular] + Na+ [cytosol] + serine [cytosol]
   Genes: SLC7A6
   Evidence: PMID 14770309, 14770310

889. MAR05959
   histidine [extracellular] + methionine [cytosol] => histidine [cytosol] + methionine [extracellular]
   Genes: SLC7A9 and SLC7A6 and SLC3A1
   Evidence: PMID 14770309, 14770310 Closed in the default model.

890. MAR05850
   histidine [cytosol] + methionine [extracellular] + Na+ [extracellular] => histidine [extracellular] + methionine [cytosol] + Na+ [cytosol]
   Genes: SLC7A6
   Evidence: PMID 14770309, 14770310

891. MAR05960
   histidine [extracellular] + tryptophan [cytosol] => histidine [cytosol] + tryptophan [extracellular]
   Genes: SLC7A9 and SLC7A6 and SLC3A1
   Evidence: PMID 14770309, 14770310 Closed in the default model.

892. MAR05855
   histidine [cytosol] + Na+ [extracellular] + tryptophan [extracellular] => histidine [extracellular] + Na+ [cytosol] + tryptophan [cytosol]
   Genes: SLC7A6
   Evidence: PMID 14770309, 14770310

893. MAR05961
   histidine [extracellular] + phenylalanine [cytosol] => histidine [cytosol] + phenylalanine [extracellular]
   Genes: SLC7A9 and SLC7A6 and SLC3A1
   Evidence: PMID 14770309, 14770310 Closed in the default model.

894. MAR05860
   histidine [cytosol] + Na+ [extracellular] + phenylalanine [extracellular] => histidine [extracellular] + Na+ [cytosol] + phenylalanine [cytosol]
   Genes: SLC7A6
   Evidence: PMID 14770309, 14770310

895. MAR05962
   histidine [extracellular] + tyrosine [cytosol] => histidine [cytosol] + tyrosine [extracellular]
   Genes: SLC7A9 and SLC7A6 and SLC3A1
   Evidence: PMID 14770309, 14770310 Closed in the default model.

896. MAR05865
   histidine [cytosol] + Na+ [extracellular] + tyrosine [extracellular] => histidine [extracellular] + Na+ [cytosol] + tyrosine [cytosol]
   Genes: SLC7A6
   Evidence: PMID 14770309, 14770310

897. MAR05964
   histidine [extracellular] + leucine [cytosol] => histidine [cytosol] + leucine [extracellular]
   Genes: SLC7A9 and SLC7A6 and SLC3A1
   Evidence: PMID 14770309, 14770310 Closed in the default model.

898. MAR05875
   histidine [cytosol] + leucine [extracellular] + Na+ [extracellular] => histidine [extracellular] + leucine [cytosol] + Na+ [cytosol]
   Genes: SLC7A6
   Evidence: PMID 14770309, 14770310

899. MAR05965
   histidine [extracellular] + proline [cytosol] => histidine [cytosol] + proline [extracellular]
   Genes: SLC7A9 and SLC7A6 and SLC3A1
   Evidence: PMID 14770309, 14770310 Closed in the default model.

900. MAR05880
   histidine [cytosol] + Na+ [extracellular] + proline [extracellular] => histidine [extracellular] + Na+ [cytosol] + proline [cytosol]
   Genes: SLC7A6
   Evidence: PMID 14770309, 14770310

901. MAR05967
   histidine [extracellular] + valine [cytosol] => histidine [cytosol] + valine [extracellular]
   Genes: SLC7A9 and SLC7A6 and SLC3A1
   Evidence: PMID 14770309, 14770310 Closed in the default model.

902. MAR05890
   histidine [cytosol] + Na+ [extracellular] + valine [extracellular] => histidine [extracellular] + Na+ [cytosol] + valine [cytosol]
   Genes: SLC7A6
   Evidence: PMID 14770309, 14770310

903. MAR05968
   histidine [extracellular] + threonine [cytosol] => histidine [cytosol] + threonine [extracellular]
   Genes: SLC7A9 and SLC7A6 and SLC3A1
   Evidence: PMID 14770309, 14770310 Closed in the default model.

904. MAR05895
   histidine [cytosol] + Na+ [extracellular] + threonine [extracellular] => histidine [extracellular] + Na+ [cytosol] + threonine [cytosol]
   Genes: SLC7A6
   Evidence: PMID 14770309, 14770310

905. MAR05969
   histidine [extracellular] + homoserine [cytosol] => histidine [cytosol] + homoserine [extracellular]
   Genes: SLC7A9 and SLC7A6 and SLC3A1
   Evidence: PMID 14770309, 14770310 Closed in the default model.

906. MAR05905
   histidine [cytosol] + isoleucine [extracellular] + Na+ [extracellular] => histidine [extracellular] + isoleucine [cytosol] + Na+ [cytosol]
   Genes: SLC7A6
   Evidence: PMID 14770309, 14770310

907. MAR05970
   histidine [extracellular] + isoleucine [cytosol] => histidine [cytosol] + isoleucine [extracellular]
   Genes: SLC7A9 and SLC7A6 and SLC3A1
   Evidence: PMID 14770309, 14770310 Closed in the default model.

908. MAR06303
   H+ [cytosol] + histidine [cytosol] + lysine [mitochondria] => H+ [mitochondria] + histidine [mitochondria] + lysine [cytosol]
   Genes: SLC25A2
   Evidence: PMID 14598172 Closed in the default model.

909. MAR06304
   histidine [mitochondria] + lysine [cytosol] + H+ [inner mitochondria] => H+ [mitochondria] + histidine [cytosol] + lysine [mitochondria]
   Genes: SLC25A2
   Evidence: PMID 14598172 Closed in the default model.

910. MAR06313
   H+ [cytosol] + histidine [cytosol] + ornithine [mitochondria] => H+ [mitochondria] + histidine [mitochondria] + ornithine [cytosol]
   Genes: SLC25A15 or SLC25A2
   Evidence: PMID 14598172 Closed in the default model.

911. MAR06314
   histidine [mitochondria] + ornithine [cytosol] + H+ [inner mitochondria] => H+ [mitochondria] + histidine [cytosol] + ornithine [mitochondria]
   Genes: SLC25A15 or SLC25A2
   Evidence: PMID 14598172 Closed in the default model.

912. MAR06316
   citrulline [mitochondria] + histidine [cytosol] + H+ [inner mitochondria] => citrulline [cytosol] + H+ [mitochondria] + histidine [mitochondria]
   Genes: SLC25A2
   Evidence: PMID 14598172 Closed in the default model.

913. MAR06305
   citrulline [cytosol] + H+ [cytosol] + lysine [mitochondria] => citrulline [mitochondria] + H+ [mitochondria] + lysine [cytosol]
   Genes: SLC25A2
   Evidence: PMID 14598172 Closed in the default model.

914. MAR06306
   citrulline [mitochondria] + lysine [cytosol] + H+ [inner mitochondria] => citrulline [cytosol] + H+ [mitochondria] + lysine [mitochondria]
   Genes: SLC25A2
   Evidence: PMID 14598172 Closed in the default model.

915. MAR06315
   citrulline [cytosol] + histidine [mitochondria] + H+ [inner mitochondria] => citrulline [mitochondria] + H+ [mitochondria] + histidine [cytosol]
   Genes: SLC25A2
   Evidence: PMID 14598172 Closed in the default model.

916. MAR06317
   citrulline [mitochondria] + ornithine [cytosol] + H+ [inner mitochondria] => citrulline [cytosol] + H+ [mitochondria] + ornithine [mitochondria]
   Genes: SLC25A15 or SLC25A2
   Evidence: PMID 14598172

917. MAR06318
   citrulline [cytosol] + H+ [cytosol] + ornithine [mitochondria] => citrulline [mitochondria] + H+ [mitochondria] + ornithine [cytosol]
   Genes: SLC25A15 or SLC25A2
   Evidence: PMID 14598172 Closed in the default model.

918. MAR06327
   citrulline [mitochondria] + H+ [inner mitochondria] => citrulline [cytosol] + H+ [mitochondria]
   Genes: SLC25A15 or SLC25A2
   Evidence: PMID 14598172, 8132483 Closed in the default model.

919. Citrulline Mitochondrial Transport via Proton Antiport, EC 3.2.1.14
   citrulline [mitochondria] <=> citrulline [cytosol]
   Genes: SLC25A15 or SLC25A2
   Evidence: PMID 14598172

920. Amino Acid-Polyamine-Organocation (Apc) Tcdb:2.A.3.8.15
   citrulline [cytosol] + ornithine [extracellular] => citrulline [extracellular] + ornithine [cytosol]
   Genes: SLC7A9
   Evidence: PMID 14770309, 14770310 Closed in the default model.

921. MAR05579
   lysine [cytosol] + ornithine [extracellular] <=> lysine [extracellular] + ornithine [cytosol]
   Genes: SLC7A6 or SLC7A5
   Evidence: PMID 14770309, 14770310

922. MAR05071
   lysine [extracellular] => lysine [cytosol]
   Genes: SLC7A2 or SLC38A4 or SLC7A1 or SLC7A3
   Evidence: PMID 17466261, 7718542, 10049700, 10072483, 10391915, 10574970, 11004451, 11311135, 11389679, 11557028, 11564694, 11742812, 11827462, 12117417, 12824232, 14574404, 14770310, 7690540, 9751058, 9759917, 12883891, 16288981, 1904693, 4424190, 6432599, 9868191, 15465786, 16082501 Closed in the default model.

923. MAR05842
   lysine [cytosol] + Na+ [extracellular] + serine [extracellular] => lysine [extracellular] + Na+ [cytosol] + serine [cytosol]
   Genes: SLC7A6 or SLC3A1 or SLC7A7
   Evidence: PMID 14770309, 14770310 Closed in the default model.

924. MAR05910
   lysine [extracellular] + serine [cytosol] => lysine [cytosol] + serine [extracellular]
   Genes: SLC7A9 and SLC7A6 and SLC3A1
   Evidence: PMID 14770309, 14770310 Closed in the default model.

925. MAR05847
   lysine [cytosol] + methionine [extracellular] + Na+ [extracellular] => lysine [extracellular] + methionine [cytosol] + Na+ [cytosol]
   Genes: SLC7A6
   Evidence: PMID 14770309, 14770310

926. MAR05911
   lysine [extracellular] + methionine [cytosol] => lysine [cytosol] + methionine [extracellular]
   Genes: SLC7A9 and SLC7A6 and SLC3A1
   Evidence: PMID 14770309, 14770310 Closed in the default model.

927. MAR05852
   lysine [cytosol] + Na+ [extracellular] + tryptophan [extracellular] => lysine [extracellular] + Na+ [cytosol] + tryptophan [cytosol]
   Genes: SLC7A6
   Evidence: PMID 14770309, 14770310

928. MAR05912
   lysine [extracellular] + tryptophan [cytosol] => lysine [cytosol] + tryptophan [extracellular]
   Genes: SLC7A9 and SLC7A6 and SLC3A1
   Evidence: PMID 14770309, 14770310 Closed in the default model.

929. MAR05857
   lysine [cytosol] + Na+ [extracellular] + phenylalanine [extracellular] => lysine [extracellular] + Na+ [cytosol] + phenylalanine [cytosol]
   Genes: SLC7A6
   Evidence: PMID 14770309, 14770310

930. MAR05913
   lysine [extracellular] + phenylalanine [cytosol] => lysine [cytosol] + phenylalanine [extracellular]
   Genes: SLC7A9 and SLC7A6 and SLC3A1
   Evidence: PMID 14770309, 14770310 Closed in the default model.

931. MAR05862
   lysine [cytosol] + Na+ [extracellular] + tyrosine [extracellular] => lysine [extracellular] + Na+ [cytosol] + tyrosine [cytosol]
   Genes: SLC7A6
   Evidence: PMID 14770309, 14770310

932. MAR05914
   lysine [extracellular] + tyrosine [cytosol] => lysine [cytosol] + tyrosine [extracellular]
   Genes: SLC7A9 and SLC7A6 and SLC3A1
   Evidence: PMID 14770309, 14770310 Closed in the default model.

933. MAR05872
   leucine [extracellular] + lysine [cytosol] + Na+ [extracellular] => leucine [cytosol] + lysine [extracellular] + Na+ [cytosol]
   Genes: SLC7A6
   Evidence: PMID 14770309, 14770310

934. MAR05562
   isoleucine [cytosol] + leucine [extracellular] <=> isoleucine [extracellular] + leucine [cytosol]
   Genes: SLC7A5
   Evidence: PMID 14770309, 14770310

935. MAR05511
   isoleucine [cytosol] + serine [extracellular] <=> isoleucine [extracellular] + serine [cytosol]
   Genes: SLC7A5
   Evidence: PMID 14770309, 14770310

936. MAR05522
   isoleucine [cytosol] + methionine [extracellular] <=> isoleucine [extracellular] + methionine [cytosol]
   Genes: SLC7A5
   Evidence: PMID 14770309, 14770310

937. MAR05532
   isoleucine [cytosol] + tryptophan [extracellular] <=> isoleucine [extracellular] + tryptophan [cytosol]
   Genes: SLC7A5 or ABCA1
   Evidence: PMID 14770309, 14770310

938. MAR05541
   isoleucine [cytosol] + phenylalanine [extracellular] <=> isoleucine [extracellular] + phenylalanine [cytosol]
   Genes: SLC7A5 or ABCA1
   Evidence: PMID 14770309, 14770310

939. MAR05549
   isoleucine [cytosol] + tyrosine [extracellular] <=> isoleucine [extracellular] + tyrosine [cytosol]
   Genes: SLC7A5
   Evidence: PMID 14770309, 14770310

940. MAR05567
   isoleucine [cytosol] + proline [extracellular] <=> isoleucine [extracellular] + proline [cytosol]
   Genes: SLC7A5
   Evidence: PMID 14770309, 14770310

941. MAR05574
   isoleucine [cytosol] + valine [extracellular] <=> isoleucine [extracellular] + valine [cytosol]
   Genes: SLC7A5
   Evidence: PMID 14770309, 14770310

942. MAR05576
   isoleucine [cytosol] + threonine [extracellular] <=> isoleucine [extracellular] + threonine [cytosol]
   Genes: SLC7A5
   Evidence: PMID 14770309, 14770310

943. MAR05815
   isoleucine [extracellular] + Na+ [extracellular] + serine [cytosol] => isoleucine [cytosol] + Na+ [cytosol] + serine [extracellular]
   Genes: SLC7A6
   Evidence: PMID 14770309, 14770310

944. MAR05646
   isoleucine [cytosol] + Na+ [extracellular] + serine [extracellular] => isoleucine [extracellular] + Na+ [cytosol] + serine [cytosol]
   Genes: SLC7A6 or SLC7A5
   Evidence: PMID 14770309, 14770310

945. MAR05816
   isoleucine [extracellular] + methionine [cytosol] + Na+ [extracellular] => isoleucine [cytosol] + methionine [extracellular] + Na+ [cytosol]
   Genes: SLC7A6
   Evidence: PMID 14770309, 14770310

946. MAR05661
   isoleucine [cytosol] + methionine [extracellular] + Na+ [extracellular] => isoleucine [extracellular] + methionine [cytosol] + Na+ [cytosol]
   Genes: SLC7A6 or SLC7A5
   Evidence: PMID 14770309, 14770310

947. MAR05817
   isoleucine [extracellular] + Na+ [extracellular] + tryptophan [cytosol] => isoleucine [cytosol] + Na+ [cytosol] + tryptophan [extracellular]
   Genes: SLC7A6
   Evidence: PMID 14770309, 14770310

948. MAR05676
   isoleucine [cytosol] + Na+ [extracellular] + tryptophan [extracellular] => isoleucine [extracellular] + Na+ [cytosol] + tryptophan [cytosol]
   Genes: SLC7A6 or SLC7A5
   Evidence: PMID 14770309, 14770310

949. MAR05818
   isoleucine [extracellular] + Na+ [extracellular] + phenylalanine [cytosol] => isoleucine [cytosol] + Na+ [cytosol] + phenylalanine [extracellular]
   Genes: SLC7A6
   Evidence: PMID 14770309, 14770310

950. MAR05691
   isoleucine [cytosol] + Na+ [extracellular] + phenylalanine [extracellular] => isoleucine [extracellular] + Na+ [cytosol] + phenylalanine [cytosol]
   Genes: SLC7A6
   Evidence: PMID 14770309, 14770310

951. MAR05819
   isoleucine [extracellular] + Na+ [extracellular] + tyrosine [cytosol] => isoleucine [cytosol] + Na+ [cytosol] + tyrosine [extracellular]
   Genes: SLC7A6
   Evidence: PMID 14770309, 14770310

952. MAR05706
   isoleucine [cytosol] + Na+ [extracellular] + tyrosine [extracellular] => isoleucine [extracellular] + Na+ [cytosol] + tyrosine [cytosol]
   Genes: SLC7A6
   Evidence: PMID 14770309, 14770310

953. MAR05821
   isoleucine [extracellular] + leucine [cytosol] + Na+ [extracellular] => isoleucine [cytosol] + leucine [extracellular] + Na+ [cytosol]
   Genes: SLC7A6
   Evidence: PMID 14770309, 14770310

954. MAR05736
   isoleucine [cytosol] + leucine [extracellular] + Na+ [extracellular] => isoleucine [extracellular] + leucine [cytosol] + Na+ [cytosol]
   Genes: SLC7A6
   Evidence: PMID 14770309, 14770310

955. MAR05822
   isoleucine [extracellular] + Na+ [extracellular] + proline [cytosol] => isoleucine [cytosol] + Na+ [cytosol] + proline [extracellular]
   Genes: SLC7A6
   Evidence: PMID 14770309, 14770310

956. MAR05751
   isoleucine [cytosol] + Na+ [extracellular] + proline [extracellular] => isoleucine [extracellular] + Na+ [cytosol] + proline [cytosol]
   Genes: SLC7A6
   Evidence: PMID 14770309, 14770310

957. MAR05824
   isoleucine [extracellular] + Na+ [extracellular] + valine [cytosol] => isoleucine [cytosol] + Na+ [cytosol] + valine [extracellular]
   Genes: SLC7A6
   Evidence: PMID 14770309, 14770310

958. MAR05781
   isoleucine [cytosol] + Na+ [extracellular] + valine [extracellular] => isoleucine [extracellular] + Na+ [cytosol] + valine [cytosol]
   Genes: SLC7A6
   Evidence: PMID 14770309, 14770310

959. MAR05825
   isoleucine [extracellular] + Na+ [extracellular] + threonine [cytosol] => isoleucine [cytosol] + Na+ [cytosol] + threonine [extracellular]
   Genes: SLC7A6
   Evidence: PMID 14770309, 14770310

960. MAR05796
   isoleucine [cytosol] + Na+ [extracellular] + threonine [extracellular] => isoleucine [extracellular] + Na+ [cytosol] + threonine [cytosol]
   Genes: SLC7A6
   Evidence: PMID 14770309, 14770310

961. MAR05902
   isoleucine [extracellular] + lysine [cytosol] + Na+ [extracellular] => isoleucine [cytosol] + lysine [extracellular] + Na+ [cytosol]
   Genes: SLC7A6
   Evidence: PMID 14770309, 14770310

962. MAR05922
   isoleucine [cytosol] + lysine [extracellular] => isoleucine [extracellular] + lysine [cytosol]
   Genes: SLC7A9 and SLC7A6 and SLC3A1
   Evidence: PMID 14770309, 14770310 Closed in the default model.

963. MAR05904
   isoleucine [extracellular] + Na+ [extracellular] + ornithine [cytosol] => isoleucine [cytosol] + Na+ [cytosol] + ornithine [extracellular]
   Genes: SLC7A6
   Evidence: PMID 14770309, 14770310

964. MAR05954
   isoleucine [cytosol] + ornithine [extracellular] => isoleucine [extracellular] + ornithine [cytosol]
   Genes: SLC7A9 and SLC7A6 and SLC3A1
   Evidence: PMID 14770309, 14770310 Closed in the default model.

965. MAR09594
   chloride [extracellular] + isoleucine [extracellular] + 2 Na+ [extracellular] => chloride [cytosol] + isoleucine [cytosol] + 2 Na+ [cytosol]
   Genes: SLC6A9 or SLC6A14 Closed in the default model.

966. MAR05107
   isoleucine [cytosol] + H+ [inner mitochondria] => H+ [mitochondria] + isoleucine [mitochondria] Closed in the default model.

967. Transport of Isoleucine, Mitochondrial, EC 1.1.1.42
   isoleucine [cytosol] <=> isoleucine [mitochondria]
   Evidence: PMID 11004451

968. Iso-Leucine Transport by B0At3
   chloride [extracellular] + isoleucine [extracellular] + Na+ [extracellular] => chloride [cytosol] + isoleucine [cytosol] + Na+ [cytosol]
   Genes: CLTRN and SLC6A18 Closed in the default model.

969. MAR05844
   Na+ [extracellular] + ornithine [cytosol] + serine [extracellular] => Na+ [cytosol] + ornithine [extracellular] + serine [cytosol]
   Genes: SLC7A6
   Evidence: PMID 14770309, 14770310

970. MAR05094
   ornithine [extracellular] => ornithine [cytosol]
   Genes: SLC7A2 or SLC38A4 or SLC7A1 or SLC7A3
   Evidence: PMID 14770310, 11004451, 15465786, 16082501, 17466261, 7718542, 10049700, 10072483, 10391915, 10574970, 11311135, 11389679, 11557028, 11564694, 11742812, 11827462, 12117417, 12824232, 14574404, 7690540, 9751058, 9759917, 12883891, 16288981, 1904693, 4424190, 6432599, 9868191 Closed in the default model.

971. MAR05849
   methionine [extracellular] + Na+ [extracellular] + ornithine [cytosol] => methionine [cytosol] + Na+ [cytosol] + ornithine [extracellular]
   Genes: SLC7A6
   Evidence: PMID 14770309, 14770310

972. MAR05519
   methionine [cytosol] + valine [extracellular] <=> methionine [extracellular] + valine [cytosol]
   Genes: SLC7A5
   Evidence: PMID 14770309, 14770310

973. MAR05520
   methionine [cytosol] + threonine [extracellular] <=> methionine [extracellular] + threonine [cytosol]
   Genes: SLC7A5
   Evidence: PMID 14770309, 14770310

974. MAR05650
   methionine [extracellular] + Na+ [extracellular] + serine [cytosol] => methionine [cytosol] + Na+ [cytosol] + serine [extracellular]
   Genes: SLC7A6 or SLC7A5
   Evidence: PMID 14770309, 14770310

975. MAR05635
   methionine [cytosol] + Na+ [extracellular] + serine [extracellular] => methionine [extracellular] + Na+ [cytosol] + serine [cytosol]
   Genes: SLC7A6 or SLC7A5
   Evidence: PMID 14770309, 14770310

976. MAR05651
   methionine [extracellular] + Na+ [extracellular] + tryptophan [cytosol] => methionine [cytosol] + Na+ [cytosol] + tryptophan [extracellular]
   Genes: SLC7A6 or SLC7A5
   Evidence: PMID 14770309, 14770310

977. MAR05666
   methionine [cytosol] + Na+ [extracellular] + tryptophan [extracellular] => methionine [extracellular] + Na+ [cytosol] + tryptophan [cytosol]
   Genes: SLC7A6 or SLC7A5
   Evidence: PMID 14770309, 14770310

978. MAR05652
   methionine [extracellular] + Na+ [extracellular] + phenylalanine [cytosol] => methionine [cytosol] + Na+ [cytosol] + phenylalanine [extracellular]
   Genes: SLC7A6 or SLC7A5
   Evidence: PMID 14770309, 14770310

979. MAR05681
   methionine [cytosol] + Na+ [extracellular] + phenylalanine [extracellular] => methionine [extracellular] + Na+ [cytosol] + phenylalanine [cytosol]
   Genes: SLC7A6
   Evidence: PMID 14770309, 14770310

980. MAR05653
   methionine [extracellular] + Na+ [extracellular] + tyrosine [cytosol] => methionine [cytosol] + Na+ [cytosol] + tyrosine [extracellular]
   Genes: SLC7A6 or SLC7A5
   Evidence: PMID 14770309, 14770310

981. MAR05696
   methionine [cytosol] + Na+ [extracellular] + tyrosine [extracellular] => methionine [extracellular] + Na+ [cytosol] + tyrosine [cytosol]
   Genes: SLC7A6
   Evidence: PMID 14770309, 14770310

982. MAR05655
   leucine [cytosol] + methionine [extracellular] + Na+ [extracellular] => leucine [extracellular] + methionine [cytosol] + Na+ [cytosol]
   Genes: SLC7A6 or SLC7A5
   Evidence: PMID 14770309, 14770310

983. MAR05725
   leucine [extracellular] + Na+ [extracellular] + serine [cytosol] => leucine [cytosol] + Na+ [cytosol] + serine [extracellular]
   Genes: SLC7A6
   Evidence: PMID 14770309, 14770310

984. MAR05640
   leucine [cytosol] + Na+ [extracellular] + serine [extracellular] => leucine [extracellular] + Na+ [cytosol] + serine [cytosol]
   Genes: SLC7A6 or SLC7A5
   Evidence: PMID 14770309, 14770310

985. MAR05726
   leucine [extracellular] + methionine [cytosol] + Na+ [extracellular] => leucine [cytosol] + methionine [extracellular] + Na+ [cytosol]
   Genes: SLC7A6
   Evidence: PMID 14770309, 14770310

986. MAR05670
   leucine [cytosol] + Na+ [extracellular] + tryptophan [extracellular] => leucine [extracellular] + Na+ [cytosol] + tryptophan [cytosol]
   Genes: SLC7A6 or SLC7A5
   Evidence: PMID 14770309, 14770310

987. MAR05727
   leucine [extracellular] + Na+ [extracellular] + tryptophan [cytosol] => leucine [cytosol] + Na+ [cytosol] + tryptophan [extracellular]
   Genes: SLC7A6
   Evidence: PMID 14770309, 14770310

988. MAR05685
   leucine [cytosol] + Na+ [extracellular] + phenylalanine [extracellular] => leucine [extracellular] + Na+ [cytosol] + phenylalanine [cytosol]
   Genes: SLC7A6
   Evidence: PMID 14770309, 14770310

989. MAR05728
   leucine [extracellular] + Na+ [extracellular] + phenylalanine [cytosol] => leucine [cytosol] + Na+ [cytosol] + phenylalanine [extracellular]
   Genes: SLC7A6
   Evidence: PMID 14770309, 14770310

990. MAR05700
   leucine [cytosol] + Na+ [extracellular] + tyrosine [extracellular] => leucine [extracellular] + Na+ [cytosol] + tyrosine [cytosol]
   Genes: SLC7A6
   Evidence: PMID 14770309, 14770310

991. MAR05729
   leucine [extracellular] + Na+ [extracellular] + tyrosine [cytosol] => leucine [cytosol] + Na+ [cytosol] + tyrosine [extracellular]
   Genes: SLC7A6
   Evidence: PMID 14770309, 14770310

992. MAR05746
   leucine [cytosol] + Na+ [extracellular] + proline [extracellular] => leucine [extracellular] + Na+ [cytosol] + proline [cytosol]
   Genes: SLC7A6
   Evidence: PMID 14770309, 14770310

993. MAR05731
   leucine [extracellular] + Na+ [extracellular] + proline [cytosol] => leucine [cytosol] + Na+ [cytosol] + proline [extracellular]
   Genes: SLC7A6
   Evidence: PMID 14770309, 14770310

994. MAR05776
   leucine [cytosol] + Na+ [extracellular] + valine [extracellular] => leucine [extracellular] + Na+ [cytosol] + valine [cytosol]
   Genes: SLC7A6
   Evidence: PMID 14770309, 14770310

995. MAR05733
   leucine [extracellular] + Na+ [extracellular] + valine [cytosol] => leucine [cytosol] + Na+ [cytosol] + valine [extracellular]
   Genes: SLC7A6
   Evidence: PMID 14770309, 14770310

996. MAR05791
   leucine [cytosol] + Na+ [extracellular] + threonine [extracellular] => leucine [extracellular] + Na+ [cytosol] + threonine [cytosol]
   Genes: SLC7A6
   Evidence: PMID 14770309, 14770310

997. MAR05734
   leucine [extracellular] + Na+ [extracellular] + threonine [cytosol] => leucine [cytosol] + Na+ [cytosol] + threonine [extracellular]
   Genes: SLC7A6
   Evidence: PMID 14770309, 14770310

998. MAR05916
   leucine [cytosol] + lysine [extracellular] => leucine [extracellular] + lysine [cytosol]
   Genes: SLC7A9 and SLC7A6 and SLC3A1
   Evidence: PMID 14770309, 14770310 Closed in the default model.

999. MAR05874
   leucine [extracellular] + Na+ [extracellular] + ornithine [cytosol] => leucine [cytosol] + Na+ [cytosol] + ornithine [extracellular]
   Genes: SLC7A6
   Evidence: PMID 14770309, 14770310

1000. MAR05948
   leucine [cytosol] + ornithine [extracellular] => leucine [extracellular] + ornithine [cytosol]
   Genes: SLC7A9 and SLC7A6 and SLC3A1
   Evidence: PMID 14770309, 14770310 Closed in the default model.

1001. MAR09595
   chloride [extracellular] + leucine [extracellular] + 2 Na+ [extracellular] => chloride [cytosol] + leucine [cytosol] + 2 Na+ [cytosol]
   Genes: SLC6A9 or SLC6A14 Closed in the default model.

1002. MAR05109
   leucine [cytosol] + H+ [inner mitochondria] => H+ [mitochondria] + leucine [mitochondria] Closed in the default model.

1003. Transport of L-Leucine, Mitochondrial, EC 1.1.1.28
   leucine [cytosol] <=> leucine [mitochondria]
   Evidence: PMID 11004451

1004. Transport of 3, 4-Dihydroxy-L-Phenylalanine by Lat1 in Association with 4F2Hc, Across the Apical Surface of the Membranes
   L-dopa [extracellular] + leucine [cytosol] => L-dopa [cytosol] + leucine [extracellular]
   Genes: SLC7A5 and SLC3A2
   Evidence: PMID 19035290, 12634921, 11901210

1005. MAR08081
   L-dopa [cytosol] => L-dopa [extracellular]
   Genes: SLC16A10 Closed in the default model.

1006. Transport of L-Kynurenine, EC 5.1.3.1
   leucine [cytosol] + kynurenine [extracellular] <=> kynurenine [cytosol] + leucine [extracellular]
   Genes: SLC43A1

1007. Transport of L-Kynurenine
   kynurenine [extracellular] <=> kynurenine [cytosol]
   Genes: SLC43A1 or SLC43A2

1008. Leucine Transport by B0At3
   chloride [extracellular] + leucine [extracellular] + Na+ [extracellular] => chloride [cytosol] + leucine [cytosol] + Na+ [cytosol]
   Genes: CLTRN and SLC6A18 Closed in the default model.

1009. Transport of L-Cystine in Exchange of L-Leucine by B0, +At Transporter
   cystine [extracellular] + leucine [cytosol] => cystine [cytosol] + leucine [extracellular]
   Genes: SLC7A9 and SLC3A1
   Evidence: PMID 10958334, 19184091, 18195088, 11546643 Closed in the default model.

1010. Transport of Methyl-Histidine by System L Transport (Lat1), EC 3.1.1.4
   leucine [cytosol] + 3-Methylhistidine [extracellular] <=> leucine [extracellular] + 3-Methylhistidine [cytosol]
   Evidence: PMID 2506342

1011. Transport of 3-O-Methyldopa
   leucine [cytosol] + 3-O-methyldopa [extracellular] <=> 3-O-methyldopa [cytosol] + leucine [extracellular]
   Evidence: PMID 2095572

1012. Transport of 3-Methoxy-Tyrosine into Mitochondrial
   3-O-methyldopa [cytosol] => 3-O-methyldopa [mitochondria] Closed in the default model.

1013. Transport of Methyl-Histidine by System N Transport, EC 3.1.1.4
   Na+ [cytosol] + 3-Methylhistidine [cytosol] => Na+ [extracellular] + 3-Methylhistidine [extracellular]
   Evidence: PMID 2506342 Closed in the default model.

1014. Transport of Methyl-Histidine by System L Transport (Lat2), EC 3.1.1.4
   phenylalanine [cytosol] + 3-Methylhistidine [extracellular] => phenylalanine [extracellular] + 3-Methylhistidine [cytosol]
   Evidence: PMID 2506342 Closed in the default model.

1015. MAR05319
   Na+ [extracellular] + phenylalanine [extracellular] => Na+ [cytosol] + phenylalanine [cytosol]
   Genes: SLC7A2 or SLC38A1 or SLC38A2 or SLC38A4 or SLC7A1 or SLC7A3 or SLC6A19 or SLC6A14 Closed in the default model.

1016. MAR05082
   phenylalanine [cytosol] => phenylalanine [extracellular]
   Genes: (SLC7A8 and SLC3A2) or SLC7A2 or SLC7A5 or SLC16A10 or SLC36A1 or SLC7A1 or SLC43A1 or SLC7A7 or SLC7A3 or SLC43A2
   Evidence: PMID 12930836, 16288981, 911815, 10049700, 10574970, 11389679, 11557028, 11564694, 12824232, 14574404 Closed in the default model.

1017. MAR05502
   phenylalanine [cytosol] + serine [extracellular] <=> phenylalanine [extracellular] + serine [cytosol]
   Genes: SLC7A5
   Evidence: PMID 14770309, 14770310

1018. MAR05523
   phenylalanine [cytosol] + tryptophan [extracellular] <=> phenylalanine [extracellular] + tryptophan [cytosol]
   Genes: SLC7A5
   Evidence: PMID 14770309, 14770310

1019. MAR05533
   phenylalanine [cytosol] + tyrosine [extracellular] <=> phenylalanine [extracellular] + tyrosine [cytosol]
   Genes: SLC7A5 or ABCA1
   Evidence: PMID 14770309, 14770310

1020. MAR05536
   phenylalanine [cytosol] + proline [extracellular] <=> phenylalanine [extracellular] + proline [cytosol]
   Genes: SLC7A5 or ABCA1
   Evidence: PMID 14770309, 14770310